One subsystem of AGORA2 Enterococcus faecalis HIP11704, a genome-scale metabolic model of Enterococcus faecalis HIP11704, version 2.01: 7 reactions and 2 genes.

- Fe2+ + Protoporphyrin => 2 H+ + Protoheme in the cytosol. Ferrochelatase, Cytosol, encoded by EFHG_RS17375. MetaNetX MNXR70157.
- L-Glutamate 1-semialdehyde <=> 5-Amino-4-oxopentanoate in the cytosol. glutamate-1-semialdehyde aminotransferase (EC 5.4.3.8), no gene assigned. MetaNetX MNXR2422.
- 2 5-Amino-4-oxopentanoate => 2 H2O + H+ + Porphobilinogen in the cytosol. Porphobilinogen Synthase (EC 4.2.1.24), no gene assigned. Rhea 24067; KEGG R00036; MetaNetX MNXR103095.
- H2O + 4 Porphobilinogen => Hydroxymethylbilane + 4 Ammonium in the cytosol. Hydroxymethylbilane Synthase (EC 2.5.1.61, 4.3.1.8), no gene assigned. Rhea 13188; KEGG R00084; MetaNetX MNXR100658.
- Hydroxymethylbilane => H2O + Uroporphyrinogen III in the cytosol. Uroporphyrinogen-Iii Synthase (EC 4.2.1.75), no gene assigned. KEGG R03165; MetaNetX MNXR105139.
- 4 H+ + Uroporphyrinogen III => 4 CO2 + Coproporphyrinogen III in the cytosol. Uroporphyrinogen Decarboxylase (Uroporphyrinogen Iii) (EC 4.1.1.37), no gene assigned. KEGG R03197; MetaNetX MNXR105140.
- Coproporphyrinogen III + 2 H+ + O2 => 2 CO2 + 2 H2O + Protoporphyrinogen IX in the cytosol. Coproporphyrinogen Oxidase (O2 Required) (EC 1.3.3.3), encoded by EFHG_RS20175. Rhea 18260; KEGG R03220; MetaNetX MNXR96880.

Subsystem: Heme synthesis